Arnold2014_WT_Cntl_Loopless_Rmax (HAHerrmann/FluxSamplingCol0Fum2): gluconeogenesis
Organism: Arabidopsis thaliana
3 reactions and 11 genes.

1. Mal dehydrogenase, EC 1.1.1.37
   Nicotinamide adenine dinucleotide + Malate ⇌ Nicotinamide adenine dinucleotide - reduced + Oxaloacetate  (cytosol)
   Genes: c-NAD-MDH2 [AT5G43330] or c-NAD-MDH3 [AT5G56720] or PMDH1 [AT2G22780] or PMDH2 [AT5G09660]

2. PEP carboxylase, EC 4.1.1.49
   Oxaloacetate + Adenosine triphosphate → Phosphoenolpyruvate + Adenosine diphosphate + CO2, carbon dioxide  (cytosol)
   Genes: PCK2 [AT5G65690] or PCK1 [AT4G37870] Closed in the default model.

3. PEP carboxylase, EC 4.1.1.31
   Oxaloacetate + Orthophosphate ⇌ Phosphoenolpyruvate + Bicarbonate  (cytosol)
   Genes: 4*(PPC1 [AT1G53310] or PPC2 [AT2G42600] or PPC3 [AT3G14940] or PPC4 [AT1G68750])